One subsystem of Model Exported from COBRA Toolbox (emilpaulitz/PCM), a genome-scale metabolic model of an organism or community that the file does not name: 6 reactions and 6 genes.

1. magnesium-protoporphyrin IX monomethyl ester (oxidative) cyclase, EC 1.14.13.81
   NADPH + O2, oxygen + H+, proton + 13(1)-Hydroxy-magnesium-protoporphyrin IX 13-monomethyl ester + 1.24699 prot_G00749 -> 2 H2O, water + NADP+ + 13(1)-Oxo-magnesium-protoporphyrin IX 13-monomethyl ester  (chloroplast)
   Genes: ATAre_6_3G51930
   Rhea 20541, 20542; KEGG R06266; MetaNetX MNXR101719

2. uroporphyrinogen III decarboxylase d0, EC 4.1.1.37
   4 H+, proton + Uroporphyrinogen_III + 31.9444 prot_G00625 -> Coproporphyrinogen_III + 4 CO2, carbon dioxide  (chloroplast)
   Genes: ATAre_6_2G39230
   Rhea 19865, 19866; KEGG R03197; MetaNetX MNXR105140

3. coproporphyrinogen III oxidase d0, EC 1.3.3.3
   O2, oxygen + 2 H+, proton + Coproporphyrinogen_III + 0.639149 prot_G00052 -> 2 H2O, water + Protoporphyrinogen_IX + 2 CO2, carbon dioxide  (chloroplast)
   Genes: ATAre_6_1G12380
   Rhea 18257, 18258; KEGG R03220; MetaNetX MNXR96880

4. protoporphyrinogen-IX:oxygen oxidoreductase, EC 1.3.3.4
   3 O2, oxygen + Protoporphyrinogen_IX + 2.22611 prot_G00988 -> 3 Hydrogen peroxide + Protoporphyrin  (chloroplast)
   Genes: ATAre_6_4G11810
   Rhea 25576, 25577; KEGG R03222; MetaNetX MNXR195547

5. coproporphyrinogen III oxidase d0, EC 1.3.3.3
   O2, oxygen + 2 H+, proton + Coproporphyrinogen_III + 0.593437 prot_G01064 -> 2 H2O, water + Protoporphyrinogen_IX + 2 CO2, carbon dioxide  (chloroplast)
   Genes: ATAre_6_4G13430
   Rhea 18257, 18258; KEGG R03220; MetaNetX MNXR96880

6. uroporphyrinogen III decarboxylase d0, EC 4.1.1.37
   4 H+, proton + Uroporphyrinogen_III + 33.8696 prot_G00660 -> Coproporphyrinogen_III + 4 CO2, carbon dioxide  (chloroplast)
   Genes: ATAre_6_3G23940
   Rhea 19865, 19866; KEGG R03197; MetaNetX MNXR105140

Genes: ATAre_6_1G12380, ATAre_6_4G13430, ATAre_6_3G51930, ATAre_6_4G11810, ATAre_6_2G39230, ATAre_6_3G23940

Subsystem: MetaCyc:3,8-divinyl-chlorophyllide a biosynthesis I (aerobic, light-dependent)